tetrahydrofolate biosynthesis in an organism or community that the file does not name
Subsystem of bin_007 (David-Lee86/min-com-choc), a genome-scale metabolic model of an organism or community that the file does not name. It holds 3 reactions and 4 genes.

reaction | equation | compartment | EC | gene rule | PMID
H2PTEROATESYNTH-RXN: 2-Amino-4-hydroxy-6-hydroxymethyl-7,8-dihydropteridine- | (7,8-dihydropterin-6-yl)methyl diphosphate + 4-aminobenzoate → 7,8-dihydropteroate + diphosphate | cytosol | - | (bin_007_contig14_533125_533553_+) or (bin_007_contig14_532630_533049_+) | -
DIHYDROFOLATESYNTH-RXN: 7,8-dihydropteroate:L-glutamate ligase (ADP-forming) | L-glutamate + 7,8-dihydropteroate + ATP → H+ + 7,8-dihydrofolate monoglutamate + phosphate + ADP | cytosol | - | bin_007_contig14_362365_363279_+ | -
DIHYDROFOLATEREDUCT-RXN: 5,6,7,8-Tetrahydrofolate:NADP+ oxidoreductase | a 7,8-dihydrofolate + NADPH + H+ → a tetrahydrofolate + NADP+ | cytosol | - | bin_007_contig28_418701_419222_+ | -